Purine metabolism in Saccharomyces cerevisiae S288C
Subsystem of Model Exported from COBRA Toolbox (hongzhonglu/yeast_GEM_multi_omics_analysis), a genome-scale metabolic model of Saccharomyces cerevisiae S288C. It holds 61 reactions and 38 genes.

reaction | equation | compartment | EC | gene rule | PMID
adenylate kinase | AMP + ATP → 2 ADP | cytoplasm | - | FAP7 or ADK1 | -
ATP adenylyltransferase | ADP + ATP + H+ → P(1),P(4)-bis(5'-adenosyl) tetraphosphate + phosphate | cytoplasm | - | APA2 | -
ATP adenylyltransferase | ADP + GTP + H+ → P1-(5'-adenosyl),P4-(5'-guanosyl) tetraphosphate + phosphate | cytoplasm | - | APA1 | -
ATP adenylyltransferase | GDP + GTP + H+ → P(1),P(4)-bis(5'-guanosyl) tetraphosphate + phosphate | cytoplasm | - | APA1 | -
deoxyadenosine deaminase | 2'-deoxyadenosine + H+ + H2O → 2'-deoxyinosine + ammonium | cytoplasm | - | AAH1 | -
nucleoside diphosphate kinase | ATP + GDP → ADP + GTP | cytoplasm | - | YNK1 | -
nucleoside triphosphatase | GTP + H2O → GDP + H+ + phosphate | cytoplasm | - | FUN12 or DNM1 or YND1 | -
nucleoside-diphosphatase (GDP), Golgi | GDP + H2O → GMP + H+ + phosphate | cytoplasm | - | GDA1 | -
phosphoribosylpyrophosphate amidotransferase | H2O + L-glutamine + PRPP → 5-phosphoribosylamine + diphosphate + L-glutamate | cytoplasm | - | ADE4 | -
phosphoribosylglycinamidine synthetase | 5-phosphoribosylamine + ATP + L-glycine → 5-phospho-ribosyl-glycineamide + ADP + H+ + phosphate | cytoplasm | - | ADE57 | -
glycinamide ribotide transformylase | 10-formyl-THF + 5-phospho-ribosyl-glycineamide → 5'-phosphoribosyl-N-formylglycineamide + H+ + THF | cytoplasm | - | ADE8 | -
5'-phosphoribosylformyl glycinamidine synthetase | 5'-phosphoribosyl-N-formylglycineamide + ATP + H2O + L-glutamine → 5'-phosphoribosyl-N-formylglycineamidine + ADP + H+ + L-glutamate + phosphate | cytoplasm | - | ADE6 | -
phopshoribosylaminoimidazole synthetase | 5'-phosphoribosyl-N-formylglycineamidine + ATP → 5'-phosphoribosyl-5-aminoimidazole + ADP + H+ + phosphate | cytoplasm | - | ADE57 | -
phosphoribosylaminoimidazole-carboxylase | 5'-phosphoribosyl-5-aminoimidazole + CO2 → H+ + phosphoribosyl-carboxy-aminoimidazole | cytoplasm | - | ADE2 | -
phosphoribosyl amino imidazolesuccinocarbozamide synthetase | ATP + L-aspartate + phosphoribosyl-carboxy-aminoimidazole → 5'-phosphoribosyl-4-(N-succinocarboxamide)-5-aminoimidazole + ADP + 2 H+ + phosphate | cytoplasm | - | ADE1 | -
adenylosuccinate lyase (AICAR) | 5'-phosphoribosyl-4-(N-succinocarboxamide)-5-aminoimidazole → AICAR + fumarate | cytoplasm | - | ADE13 | -
phosphoribosylaminoimidazolecarboxamide formyltransferase | 10-formyl-THF + AICAR ⇌ phosphoribosyl-formamido-carboxamide + THF | cytoplasm | - | ADE16 or ADE17 | -
inosine monophosphate cyclohydrolase | phosphoribosyl-formamido-carboxamide ⇌ H2O + IMP | cytoplasm | - | ADE16 or ADE17 | -
adenylosuccinate synthase | GTP + IMP + L-aspartate → adenylo-succinate + GDP + 2 H+ + phosphate | cytoplasm | - | ADE12 | -
adenylosuccinate lyase | adenylo-succinate ⇌ AMP + fumarate | cytoplasm | - | ADE13 | -
IMP dehydrogenase | H2O + IMP + NAD → H+ + NADH + xanthosine-5-phosphate | cytoplasm | - | IMD2 or IMD3 or IMD4 | -
GMP synthase | ATP + H2O + L-glutamine + xanthosine-5-phosphate → AMP + diphosphate + GMP + 2 H+ + L-glutamate | cytoplasm | - | GUA1 | -
guanylate kinase | ATP + GMP → ADP + GDP | cytoplasm | - | GUK1 | -
guanylate kinase (GMP:dATP) | dATP + GMP ⇌ dADP + GDP | cytoplasm | - | GUK1 | -
dADP deamination | dADP + H+ + H2O → ammonium + dIDP | cytoplasm | - | - | -
deoxyadenylate kinase | ATP + dAMP ⇌ ADP + dADP | cytoplasm | - | FAP7 | -
5'-nucleotidase (XMP) | H2O + xanthosine-5-phosphate → phosphate + xanthosine | cytoplasm | - | - | -
guanosine phosphorylase | guanosine + phosphate ⇌ alpha-D-ribose 1-phosphate(2-) + guanine | cytoplasm | - | PNP1 | -
ribonucleoside-triphosphate reductase (ATP) | ATP + H+ + TRX1 → dATP + H2O + TRX1 disulphide | cytoplasm | - | TRX2 | -
dATP deamination | dATP + H+ + H2O → ammonium + dITP | cytoplasm | - | - | -
Endopolyphosphatase (EC 3.6.1.10) (Deoxyadenosine triphosphate phosphohydrolase) (dATP phosphohydrolase) (EC 3.6.1.-) (Exopolyphosphatase) (EC 3.6.1.11) (Phosphate metabolism protein 5) | dATP + H2O → dADP + H+ + phosphate | cytoplasm | - | PPN1 | -
ribonucleoside-triphosphate reductase (GTP) | GTP + H+ + TRX1 → dGTP + H2O + TRX1 disulphide | cytoplasm | - | TRX2 | -
nucleoside-triphosphatase (dGTP) | dGTP + H2O → dGDP + H+ + phosphate | cytoplasm | - | - | -
deoxyguanylate kinase (dGMP:ATP) | ATP + dGMP ⇌ ADP + dGDP | cytoplasm | - | GUK1 | -
nucleoside-diphosphatase (dGDP) | dGDP + H2O → dGMP + H+ + phosphate | cytoplasm | - | - | -
ribonucleotide reductase | ADP + H+ + TRX1 → dADP + H2O + TRX1 disulphide | cytoplasm | - | RNR1 or RNR4 or RNR3 or RNR2 | -
ribonucleotide reductase | ADP + H+ + TRX1 → dADP + H2O + TRX1 disulphide | cytoplasm | - | RNR1 or RNR4 or RNR3 or RNR2 | -
ribonucleotide reductase | GDP + H+ + TRX1 → dGDP + H2O + TRX1 disulphide | cytoplasm | - | RNR1 or RNR4 or RNR3 or RNR2 | -
ribonucleotide reductase | GDP + H+ + TRX1 → dGDP + H2O + TRX1 disulphide | cytoplasm | - | RNR1 or RNR4 or RNR3 or RNR2 | -
5'-nucleotidase (AMP) | AMP + H2O → adenosine + phosphate | cytoplasm | - | - | -
adenosine deaminase | adenosine + H+ + H2O → ammonium + inosine | cytoplasm | - | AAH1 | -
inosine phosphorylase | inosine + phosphate ⇌ alpha-D-ribose 1-phosphate(2-) + hypoxanthine | cytoplasm | - | PNP1 | -
guanosine phosphorylase | guanosine + phosphate ⇌ alpha-D-ribose 1-phosphate(2-) + guanine | cytoplasm | - | PNP1 | -
adenosine phosphorylase | adenosine + phosphate ⇌ adenine + alpha-D-ribose 1-phosphate(2-) | cytoplasm | - | PNP1 | -
adenine deaminase | adenine + H+ + H2O → ammonium + hypoxanthine | cytoplasm | - | AAH1 | -
hypoxanthine phosphoribosyltransferase (Hypoxanthine) | hypoxanthine + PRPP → diphosphate + IMP | cytoplasm | - | HPT1 | -
adenine phosphoribosyltransferase | adenine + PRPP → AMP + diphosphate | cytoplasm | - | APT2 or APT1 | -
guanine phosphoribosyltransferase | guanine + PRPP → diphosphate + GMP | cytoplasm | - | HPT1 | -
deoxyguanosine phosphorylase | 2'-deoxyguanosine + phosphate ⇌ guanine + 2-deoxy-D-ribose 1-phosphate | cytoplasm | - | PNP1 | -
insosine kinase | ATP + inosine → ADP + H+ + IMP | cytoplasm | - | - | -
adenosine kinase | adenosine + ATP → ADP + AMP + H+ | cytoplasm | - | ADO1 | -
ATP deamination | ATP + H+ + H2O → ammonium + ITP | cytoplasm | - | - | -
ADP deamination | ADP + H+ + H2O → ammonium + IDP | cytoplasm | - | - | -
ADP-ribose pyrophosphatase (EC 3.6.1.13) (ADP-ribose diphosphatase) (ADP-ribose phosphohydrolase) (Adenosine diphosphoribose pyrophosphatase) (ADPR-PPase) | H2O + ADP-ribose ⇌ AMP + 2 H+ + D-ribofuranose 5-phosphate | cytoplasm | - | YSA1 | -
Polyphosphate phosphohydrolase | H2O + polyphosphate ⇌ H+ + 2 phosphate | cytoplasm | - | PPX1 or PPN1 | -
alkaline phosphatase | H2O + guanosine 2'-monophosphate → guanosine + phosphate | cytoplasm | - | - | -
guanosine kinase | ATP + guanosine → ADP + GMP + H+ | cytoplasm | - | - | -
Guanosine 3'-phosphate phosphohydrolase | H2O + 3'-GMP → guanosine + phosphate | cytoplasm | - | - | -
adenosine 3'-phosphate phosphohydrolase | H2O + 3'-AMP → adenosine + phosphate | cytoplasm | - | - | -
Triphosphate phosphohydrolase | H2O + triphosphate → diphosphate + phosphate | cytoplasm | - | PPX1 or PPN1 | -
alkaline phosphatase | adenosine 2'-phosphate + H2O → adenosine + phosphate | cytoplasm | - | - | -